Purine catabolism in Clostridium butyricum DSM 10702
Subsystem of AGORA 1.03 Clostridium butyricum DSM 10702, a genome-scale metabolic model of Clostridium butyricum DSM 10702. It holds 12 reactions and 15 genes.

1. 5aizc decarboxylase
   5-amino-1-(5-phospho-D-ribosyl)imidazole-4-carboxylate + H+ => 5-amino-1-(5-phospho-D-ribosyl)imidazole + CO2  (cytosol)
   Genes: g.31994.CDS.1848

2. Adenosine Deaminase, EC 3.5.4.4
   Adenosine + H2O + H+ => Inosine + Ammonium  (cytosol)
   Genes: g.31994.CDS.277

3. Purine-Nucleoside Phosphorylase (Inosine), EC 2.4.2.1, 2.4.2.15
   Inosine + phosphate <=> Hypoxanthine + alpha-D-Ribose 1-phosphate  (cytosol)
   Genes: g.31994.CDS.2696 or g.31994.CDS.3578 or g.31994.CDS.1706

4. Purine-Nucleoside Phosphorylase (Deoxyinosine), EC 2.4.2.1, 2.4.2.4
   Deoxyinosine + phosphate <=> 2-Deoxy-D-ribose 1-phosphate + Hypoxanthine  (cytosol)
   Genes: g.31994.CDS.2696 or g.31994.CDS.3578 or g.31994.CDS.1706

5. Purine-Nucleoside Phosphorylase (Deoxyadenosine), EC 2.4.2.1
   2-deoxyadenosine + phosphate <=> 2-Deoxy-D-ribose 1-phosphate + Adenine  (cytosol)
   Genes: g.31994.CDS.2696 or g.31994.CDS.3578 or g.31994.CDS.1706

6. Purine-Nucleoside Phosphorylase (Deoxyguanosine), EC 2.4.2.1, 2.4.2.4
   Deoxyguanosine + phosphate <=> 2-Deoxy-D-ribose 1-phosphate + Guanine  (cytosol)
   Genes: g.31994.CDS.2696 or g.31994.CDS.3578 or g.31994.CDS.1706

7. Guanine Deaminase, EC 3.5.4.3
   Guanine + H2O + H+ => Ammonium + Xanthine  (cytosol)
   Genes: g.31994.CDS.1419

8. xanthine phosphoribosyltransferase, EC 2.4.2.22, 2.4.2.8
   5-Phospho-alpha-D-ribose 1-diphosphate + Xanthine => Diphosphate + Xanthosine 5-phosphate  (cytosol)
   Genes: (g.31994.CDS.3111 or g.31994.CDS.184) or g.31994.CDS.2822

9. Xanthine:NAD+ Oxidoreductase
   H2O + NAD+ + Xanthine => H+ + NADH + Urate  (cytosol)
   Genes: g.31994.CDS.1109 and (g.31994.CDS.1263 or g.31994.CDS.1539) and g.31994.CDS.1542

10. Purine-Nucleoside Phosphorylase (Guanosine), EC 2.4.2.1, 2.4.2.15
   Guanosine + phosphate <=> Guanine + alpha-D-Ribose 1-phosphate  (cytosol)
   Genes: g.31994.CDS.2696 or g.31994.CDS.3578 or g.31994.CDS.1706

11. allantoinase, EC 3.5.2.5
   Allantoin + H2O => allantoate + H+  (cytosol)
   Genes: g.31994.CDS.285

12. 5-Nucleotidase (IMP), EC 3.1.3.5, 3.1.3.99
   H2O + IMP => Inosine + phosphate  (cytosol)
   Genes: g.31994.CDS.1564

Genes: g.31994.CDS.1848, g.31994.CDS.277, g.31994.CDS.285, g.31994.CDS.1419, g.31994.CDS.1564, g.31994.CDS.2696, g.31994.CDS.3578, g.31994.CDS.1706, g.31994.CDS.3111, g.31994.CDS.184, g.31994.CDS.2822, g.31994.CDS.1109, g.31994.CDS.1263, g.31994.CDS.1539, g.31994.CDS.1542